One subsystem of AGORA2 Bacillus cereus F837, a genome-scale metabolic model of Bacillus cereus F837, version 2.01: 4 reactions and 9 genes.

1. Retinol Dehydrogenase (All-Trans), EC 1.1.1.1, 1.1.1.105
   NAD+ + All-trans-Retinol <=> H+ + NADH + All-trans-Retinal  (cytosol)
   Genes: BCF_RS11185 or WP_001158498.1 or WP_000546073.1 or BCF_RS21370 or WP_000021739.1 or WP_000645287.1

2. Retinol Isomerase (11-Cis), EC 5.2.1.7
   All-trans-Retinol <=> 11-cis-retinol  (cytosol)
   Genes: WP_001231044.1

3. Long-Chain-Alcohol O-Fatty-Acyltransferase, EC 2.3.1.75, 2.3.1.76, 2.3.1.135
   Palmitoyl-CoA (n-C16:0CoA) + 11-cis-retinol <=> 11-Cis-Retinyl-Palmitate + CoA  (cytosol)
   Genes: WP_000067215.1 or BCF_RS26610

4. Acyl-CoA:retinol O-acyltransferase
   Acyl coenzyme A + All-trans-Retinol <=> Retinyl Ester + CoA + H+  (cytosol)
   Genes: WP_000067215.1 or BCF_RS26610

Subsystem: Vitamin A metabolism